Nucleotide metabolism - Acinetobacter baumannii AB030
KEGG pathway abau01232
Organism: Acinetobacter baumannii AB030 (Prokaryotes > Bacteria > other Gammaproteobacteria > Acinetobacter)
Projected from a reference pathway through KEGG orthologs, so not all of it need apply to this organism.
Class: Pathway map

Deoxyribonucleotide biosynthesis, ADP/GDP/CDP/UDP => dATP/dGTP/dCTP/dUTP (module M00053, complete in this genome)
1. ADP => dADP. dADP + Thioredoxin disulfide + H2O <=> Thioredoxin + ADP (R02017, EC 1.17.4.1). Catalysed by ribonucleoside-diphosphate reductase alpha chain: IX87_18015; ribonucleoside-diphosphate reductase beta chain: IX87_18005.
2. dADP <=> dATP. ATP + dADP <=> ADP + dATP (R01137, EC 2.7.4.6). Catalysed by nucleoside-diphosphate kinase: IX87_17090.
3. New starting compound: GDP => dGDP. dGDP + Thioredoxin disulfide + H2O <=> GDP + Thioredoxin (R02019, EC 1.17.4.1). Catalysed by ribonucleoside-diphosphate reductase alpha chain: IX87_18015; ribonucleoside-diphosphate reductase beta chain: IX87_18005.
4. dGDP <=> dGTP. ATP + dGDP <=> ADP + dGTP (R01857, EC 2.7.4.6). Catalysed by nucleoside-diphosphate kinase: IX87_17090.
5. New starting compound: CDP => dCDP. dCDP + Thioredoxin disulfide + H2O <=> Thioredoxin + CDP (R02024, EC 1.17.4.1). Catalysed by ribonucleoside-diphosphate reductase alpha chain: IX87_18015; ribonucleoside-diphosphate reductase beta chain: IX87_18005.
6. dCDP <=> dCTP. ATP + dCDP <=> ADP + dCTP (R02326, EC 2.7.4.6). Catalysed by nucleoside-diphosphate kinase: IX87_17090.
7. New starting compound: UDP <=> dUDP. dUDP + Thioredoxin disulfide + H2O <=> Thioredoxin + UDP (R02018, EC 1.17.4.1). Catalysed by ribonucleoside-diphosphate reductase alpha chain: IX87_18015; ribonucleoside-diphosphate reductase beta chain: IX87_18005.
8. dUDP <=> dUTP. ATP + dUDP <=> ADP + dUTP (R02331, EC 2.7.4.6). Catalysed by nucleoside-diphosphate kinase: IX87_17090.

Pyrimidine deoxyribonucleotide biosynthesis, UDP => dTTP (module M00938, complete in this genome)
1. UDP <=> dUDP. Reaction R02018 (IX87_18015, IX87_18005), as in step 7 of module M00053.
2. dUDP <=> dUTP. Reaction R02331 (IX87_17090), as in step 8 of module M00053.
3. dUTP => dUMP. dUTP + H2O <=> dUMP + Diphosphate (R02100, EC 3.6.1.23). Catalysed by dUTP diphosphatase: IX87_01725.
4. dUMP => dTMP. dUMP + 5,10-Methylenetetrahydrofolate <=> Dihydrofolate + dTMP (R02101, EC 2.1.1.45). Catalysed by thymidylate synthase: IX87_16890.
5. dTMP => dTDP. ATP + dTMP <=> ADP + dTDP (R02094, EC 2.7.4.9). Catalysed by dTMP kinase: IX87_09310.
6. dTDP <=> dTTP. ATP + dTDP <=> ADP + dTTP (R02093, EC 2.7.4.6). Catalysed by nucleoside-diphosphate kinase: IX87_17090.

Guanine ribonucleotide biosynthesis, IMP => GDP,GTP (module M00050, complete in this genome)
1. IMP => Xanthosine 5'-phosphate. IMP + NAD+ + H2O <=> Xanthosine 5'-phosphate + NADH + H+ (R01130, EC 1.1.1.205). Catalysed by IMP dehydrogenase: IX87_13620.
2. Xanthosine 5'-phosphate => GMP. ATP + Xanthosine 5'-phosphate + Ammonia <=> AMP + Diphosphate + GMP (R01230, EC 6.3.5.2). Catalysed by GMP synthase (glutamine-hydrolysing): IX87_06510, guaA (IX87_15245). Alternatively: ATP + Xanthosine 5'-phosphate + L-Glutamine + H2O <=> AMP + Diphosphate + GMP + L-Glutamate (R01231, EC 6.3.5.2). Catalysed by GMP synthase (glutamine-hydrolysing): IX87_06510, guaA.
3. GMP <=> GDP. ATP + GMP <=> ADP + GDP (R00332, EC 2.7.4.8). Catalysed by guanylate kinase: IX87_12640.
4. GDP <=> GTP. ATP + GDP <=> ADP + GTP (R00330, EC 2.7.4.6). Catalysed by nucleoside-diphosphate kinase: IX87_17090.

Pyrimidine ribonucleotide biosynthesis, UMP => UDP/UTP,CDP/CTP (module M00052, complete in this genome)
1. UMP <=> UDP. ATP + UMP <=> ADP + UDP (R00158, EC 2.7.4.22). Catalysed by uridylate kinase: IX87_21670.
2. UDP <=> UTP. ATP + UDP <=> ADP + UTP (R00156, EC 2.7.4.6). Catalysed by nucleoside-diphosphate kinase: IX87_17090.
3. UTP => CTP. ATP + UTP + Ammonia <=> ADP + Orthophosphate + CTP (R00571, EC 6.3.4.2). Catalysed by CTP synthase: pyrG (IX87_20950). Alternatively: ATP + UTP + L-Glutamine + H2O <=> ADP + Orthophosphate + CTP + L-Glutamate (R00573, EC 6.3.4.2). Catalysed by CTP synthase: pyrG.
4. CTP <=> CDP. ATP + CDP <=> ADP + CTP (R00570, EC 2.7.4.6). Catalysed by nucleoside-diphosphate kinase: IX87_17090.

Adenine ribonucleotide degradation, AMP => Urate (module M00958, complete in this genome)
1. AMP => IMP. Reaction R00181. No gene is listed for this step.
2. IMP => Inosine. IMP + H2O <=> Inosine + Orthophosphate (R01126, EC 3.1.3.5, 3.1.3.-). Catalysed by 5'-nucleotidase: IX87_19710; 5'/3'-nucleotidase: IX87_08825; GMP/IMP 5'-nucleotidase: IX87_21595.
3. From the substrate of step 1: AMP => Adenosine. AMP + H2O <=> Adenosine + Orthophosphate (R00183, EC 3.1.3.5). Catalysed by 5'-nucleotidase: IX87_19710; 5'/3'-nucleotidase: IX87_08825.
4. Adenosine => Inosine. Adenosine + H2O <=> Inosine + Ammonia (R01560, EC 3.5.4.4). Catalysed by adenosine deaminase: IX87_17825; purine-nucleoside/S-methyl-5'-thioadenosine phosphorylase / adenosine deaminase: IX87_18535.
5. Inosine <=> Hypoxanthine. Inosine + Orthophosphate <=> Hypoxanthine + alpha-D-Ribose 1-phosphate (R01863, EC 2.4.2.1). Catalysed by purine-nucleoside/S-methyl-5'-thioadenosine phosphorylase / adenosine deaminase: IX87_18535; purine/pyrimidine-nucleoside phosphorylase: IX87_16175.
6. Hypoxanthine => Xanthine. Hypoxanthine + NAD+ + H2O <=> Xanthine + NADH + H+ (R01768, EC 1.17.1.4). Catalysed by xanthine dehydrogenase small subunit: IX87_08565; xanthine dehydrogenase large subunit: IX87_08560.
7. Xanthine => Urate. Xanthine + NAD+ + H2O <=> Urate + NADH + H+ (R02103, EC 1.17.1.4). Catalysed by xanthine dehydrogenase small subunit: IX87_08565; xanthine dehydrogenase large subunit: IX87_08560.

Adenine ribonucleotide biosynthesis, IMP => ADP,ATP (module M00049, complete in this genome)
1. IMP => N6-(1,2-Dicarboxyethyl)-AMP. GTP + IMP + L-Aspartate <=> GDP + Orthophosphate + N6-(1,2-Dicarboxyethyl)-AMP (R01135, EC 6.3.4.4). Catalysed by adenylosuccinate synthase: IX87_04750.
2. N6-(1,2-Dicarboxyethyl)-AMP => AMP. N6-(1,2-Dicarboxyethyl)-AMP <=> Fumarate + AMP (R01083, EC 4.3.2.2). Catalysed by adenylosuccinate lyase: IX87_08865.
3. AMP <=> ADP. ATP + AMP <=> 2 ADP (R00127, EC 2.7.4.3). Catalysed by adenylate kinase: IX87_00385.
4. ADP <=> ATP. ATP + NDP <=> ADP + Nucleoside triphosphate (R00331, EC 2.7.4.6). Catalysed by nucleoside-diphosphate kinase: IX87_17090.

Guanine ribonucleotide degradation, GMP => Urate (module M00959, complete in this genome)
1. GMP => Guanosine. GMP + H2O <=> Guanosine + Orthophosphate (R01227, EC 3.1.3.5, 3.1.3.-). Catalysed by 5'-nucleotidase: IX87_19710; 5'/3'-nucleotidase: IX87_08825; GMP/IMP 5'-nucleotidase: IX87_21595.
2. Guanosine <=> Guanine. Guanosine + Orthophosphate <=> Guanine + alpha-D-Ribose 1-phosphate (R02147, EC 2.4.2.1). Catalysed by purine-nucleoside/S-methyl-5'-thioadenosine phosphorylase / adenosine deaminase: IX87_18535; purine/pyrimidine-nucleoside phosphorylase: IX87_16175.
3. Guanine => Xanthine. Guanine + H2O <=> Xanthine + Ammonia (R01676, EC 3.5.4.3). Catalysed by guanine deaminase: IX87_03880, IX87_14515.
4. Xanthine => Urate. Reaction R02103 (IX87_08565, IX87_08560), as in step 7 of module M00958.

Further reactions
* Adenine => Hypoxanthine. Adenine + H2O <=> Hypoxanthine + Ammonia (R01244, EC 3.5.4.2). Catalysed by adenine deaminase: IX87_05150.
* Hypoxanthine => IMP. IMP + Diphosphate <=> Hypoxanthine + 5-Phospho-alpha-D-ribose 1-diphosphate (R01132, EC 2.4.2.8). Catalysed by hypoxanthine phosphoribosyltransferase: IX87_14505.
* dGTP => Deoxyguanosine. dGTP + H2O <=> Deoxyguanosine + Triphosphate (R01856, EC 3.1.5.1). Catalysed by dGTPase: IX87_09425.
* dGMP => Deoxyguanosine. dGMP + H2O <=> Deoxyguanosine + Orthophosphate (R01968, EC 3.1.3.5). Catalysed by 5'-nucleotidase: IX87_19710; 5'/3'-nucleotidase: IX87_08825.
* Guanine => GMP. GMP + Diphosphate <=> Guanine + 5-Phospho-alpha-D-ribose 1-diphosphate (R01229, EC 2.4.2.22, 2.4.2.8). Catalysed by hypoxanthine phosphoribosyltransferase: IX87_14505; xanthine phosphoribosyltransferase: IX87_11870.
* dGMP <=> dGDP. ATP + dGMP <=> ADP + dGDP (R02090, EC 2.7.4.8). Catalysed by guanylate kinase: IX87_12640.
* Uracil => UMP. UMP + Diphosphate <=> Uracil + 5-Phospho-alpha-D-ribose 1-diphosphate (R00966, EC 2.4.2.9). Catalysed by uracil phosphoribosyltransferase: upp (IX87_18140).
* UMP => Uridine. UMP + H2O <=> Uridine + Orthophosphate (R00963, EC 3.1.3.5). Catalysed by 5'-nucleotidase: IX87_19710; 5'/3'-nucleotidase: IX87_08825.
* Uridine <=> Uracil. Uridine + Orthophosphate <=> Uracil + alpha-D-Ribose 1-phosphate (R01876, EC 2.4.2.2). Catalysed by purine/pyrimidine-nucleoside phosphorylase: IX87_16175.
* CMP => Cytidine. CMP + H2O <=> Cytidine + Orthophosphate (R00511, EC 3.1.3.5). Catalysed by 5'-nucleotidase: IX87_19710; 5'/3'-nucleotidase: IX87_08825.
* CMP <=> CDP. ATP + CMP <=> ADP + CDP (R00512, EC 2.7.4.25). Catalysed by CMP/dCMP kinase: IX87_02265.
* Cytidine <=> Cytosine. Cytidine + Orthophosphate <=> Cytosine + alpha-D-Ribose 1-phosphate (R02296, EC 2.4.2.2). Catalysed by purine/pyrimidine-nucleoside phosphorylase: IX87_16175.
* dUMP => dUDP. ATP + dUMP <=> ADP + dUDP (R02098, EC 2.7.4.9). Catalysed by dTMP kinase: IX87_09310.
* dUMP => Deoxyuridine. dUMP + H2O <=> Deoxyuridine + Orthophosphate (R02102, EC 3.1.3.5). Catalysed by 5'-nucleotidase: IX87_19710; 5'/3'-nucleotidase: IX87_08825.
* dCMP => Deoxycytidine. dCMP + H2O <=> Deoxycytidine + Orthophosphate (R01664, EC 3.1.3.5). Catalysed by 5'-nucleotidase: IX87_19710; 5'/3'-nucleotidase: IX87_08825.
* dCMP <=> dCDP. ATP + dCMP <=> ADP + dCDP (R01665, EC 2.7.4.25). Catalysed by CMP/dCMP kinase: IX87_02265.
* dCTP => dUTP. dCTP + H2O <=> dUTP + Ammonia (R02325, EC 3.5.4.13). Catalysed by dCTP deaminase: dcd (IX87_18245).
* dTMP => Thymidine. dTMP + H2O <=> Thymidine + Orthophosphate (R01569, EC 3.1.3.5). Catalysed by 5'-nucleotidase: IX87_19710; 5'/3'-nucleotidase: IX87_08825.
* Thymidine <=> Thymine. Thymidine + Orthophosphate <=> Thymine + 2-Deoxy-D-ribose 1-phosphate (R01570, EC 2.4.2.2). Catalysed by purine/pyrimidine-nucleoside phosphorylase: IX87_16175.
* dTTP => dTMP. dTTP + H2O <=> dTMP + Diphosphate (R11323, EC 3.6.1.9, 3.6.1.-). Catalysed by nucleoside triphosphate diphosphatase: IX87_17400; nucleoside triphosphate pyrophosphatase: IX87_10740.
* Adenosine <=> Adenine. Adenosine + Orthophosphate <=> Adenine + alpha-D-Ribose 1-phosphate (R01561, EC 2.4.2.1). Catalysed by purine-nucleoside/S-methyl-5'-thioadenosine phosphorylase / adenosine deaminase: IX87_18535; purine/pyrimidine-nucleoside phosphorylase: IX87_16175.
* Xanthine => Xanthosine 5'-phosphate. Xanthosine 5'-phosphate + Diphosphate <=> Xanthine + 5-Phospho-alpha-D-ribose 1-diphosphate (R02142, EC 2.4.2.22, 2.4.2.8). Catalysed by hypoxanthine phosphoribosyltransferase: IX87_14505; xanthine phosphoribosyltransferase: IX87_11870.
* Xanthosine 5'-phosphate => Xanthosine. Xanthosine 5'-phosphate + H2O <=> Xanthosine + Orthophosphate (R02719, EC 3.1.3.5). Catalysed by 5'-nucleotidase: IX87_19710; 5'/3'-nucleotidase: IX87_08825.
* Xanthosine <=> Xanthine. Xanthosine + Orthophosphate <=> Xanthine + alpha-D-Ribose 1-phosphate (R02297, EC 2.4.2.1). Catalysed by purine/pyrimidine-nucleoside phosphorylase: IX87_16175.
* ATP => AMP. ATP + H2O <=> AMP + Diphosphate (R00087, EC 3.6.1.9). Catalysed by nucleoside triphosphate diphosphatase: IX87_17400.
* GTP => GMP. GTP + H2O <=> GMP + Diphosphate (R00426, EC 3.6.1.9). Catalysed by nucleoside triphosphate diphosphatase: IX87_17400.
* UTP => UMP. UTP + H2O <=> UMP + Diphosphate (R00662, EC 3.6.1.9, 3.6.1.-). Catalysed by nucleoside triphosphate diphosphatase: IX87_17400; nucleoside triphosphate pyrophosphatase: IX87_10740.
* CTP => CMP. CTP + H2O <=> CMP + Diphosphate (R00515, EC 3.6.1.9, 3.6.1.-). Catalysed by nucleoside triphosphate diphosphatase: IX87_17400; nucleoside triphosphate pyrophosphatase: IX87_10740.
* XTP => Xanthosine 5'-phosphate. XTP + H2O <=> Xanthosine 5'-phosphate + Diphosphate (R02720, EC 3.6.1.66). Catalysed by XTP/dITP diphosphohydrolase: IX87_16945.
* dIDP <=> dITP. ATP + dIDP <=> ADP + dITP (R03530, EC 2.7.4.6). Catalysed by nucleoside-diphosphate kinase: IX87_17090.
* dITP => 2'-Deoxyinosine 5'-phosphate. dITP + H2O <=> 2'-Deoxyinosine 5'-phosphate + Diphosphate (R03531, EC 3.6.1.66). Catalysed by XTP/dITP diphosphohydrolase: IX87_16945.
* 2'-Deoxyinosine 5'-phosphate => Deoxyinosine. 2'-Deoxyinosine 5'-phosphate + H2O <=> Deoxyinosine + Orthophosphate (R12958, EC 3.1.3.5). Catalysed by 5'-nucleotidase: IX87_19710; 5'/3'-nucleotidase: IX87_08825.
* IDP <=> ITP. ATP + IDP <=> ADP + ITP (R00722, EC 2.7.4.6). Catalysed by nucleoside-diphosphate kinase: IX87_17090.
* dAMP <=> dADP. ATP + dAMP <=> ADP + dADP (R01547, EC 2.7.4.3). Catalysed by adenylate kinase: IX87_00385.
* dAMP => Deoxyadenosine. dAMP + H2O <=> Deoxyadenosine + Orthophosphate (R02088, EC 3.1.3.5). Catalysed by 5'-nucleotidase: IX87_19710; 5'/3'-nucleotidase: IX87_08825.
* Deoxyadenosine => Deoxyinosine. Deoxyadenosine + H2O <=> Deoxyinosine + Ammonia (R02556, EC 3.5.4.4). Catalysed by adenosine deaminase: IX87_17825.

Modules complete in this genome
* Adenine ribonucleotide biosynthesis, IMP => ADP,ATP (M00049)
* Guanine ribonucleotide biosynthesis, IMP => GDP,GTP (M00050)
* Pyrimidine ribonucleotide biosynthesis, UMP => UDP/UTP,CDP/CTP (M00052)
* Deoxyribonucleotide biosynthesis, ADP/GDP/CDP/UDP => dATP/dGTP/dCTP/dUTP (M00053)
* Pyrimidine deoxyribonucleotide biosynthesis, UDP => dTTP (M00938)
* Guanine ribonucleotide degradation, GMP => Urate (M00959)
* Adenine ribonucleotide degradation, AMP => Urate (M00958)
